Path2Models BMID000000142386: Amino sugar and nucleotide sugar metabolism
Organism: Serratia sp. AS13
44 reactions and 48 genes.
The model assigns no subsystems; reactions are grouped by the KEGG pathway of their KEGG reaction, so a group may be only a fragment of its pathway. Arrows are two-way because the pipeline did not curate directions.

1. UDP-glucose 4-epimerase (MNXR55998_i), EC 5.1.3.2
   UDP-D-glucose(2-) ⇌ UDP-alpha-D-galactose  (intracellular)
   Genes: SerAS13_1206 or SerAS13_1572

2. UDP-glucose:alpha-D-galactose-1-phosphate uridylyltransferase (MNXR56013_i), EC 2.7.7.12
   alpha-D-galactose 1-phosphate(2-) + UDP-D-glucose(2-) ⇌ alpha-D-glucose 1-phosphate(2-) + UDP-alpha-D-galactose  (intracellular)
   Genes: SerAS13_1265

3. alpha-D-Glucose 1-phosphate 1,6-phosphomutase (MNXR34277_i), EC 5.4.2.10, 5.4.2.2, 5.4.2.5, 5.4.2.6, 5.4.2.8
   alpha-D-glucose 6-phosphate(2-) ⇌ alpha-D-glucose 1-phosphate(2-)  (intracellular)
   Genes: SerAS13_1214

4. UTP:alpha-D-glucose-1-phosphate uridylyltransferase (MNXR37123_i), EC 2.7.7.9
   H(+) + diphosphate(3-) + UDP-D-glucose(2-) ⇌ H(+) + UTP (3-) + alpha-D-glucose 1-phosphate(2-)  (intracellular)
   Genes: SerAS13_1552 or SerAS13_1553 or SerAS13_2742

5. ATP:alpha-D-glucose-1-phosphate adenylyltransferase (MNXR33815_i), EC 2.7.7.27
   H(+) + ATP + alpha-D-glucose 1-phosphate(2-) ⇌ diphosphate(3-) + ADP-D-glucose  (intracellular)
   Genes: SerAS13_4738

6. GTP:alpha-D-mannose-1-phosphate guanylyltransferase (MNXR3412_i), EC 2.7.7.13
   H(+) + GTP + alpha-D-mannose 1-phosphate(2-) ⇌ diphosphate(3-) + GDP-alpha-D-mannose  (intracellular)
   Genes: SerAS13_1570

7. GDP:D-mannose-1-phosphate guanylyltransferase (MNXR55693_i), EC 2.7.7.22
   H(+) + GDP-alpha-D-mannose + phosphate ⇌ H(+) + GDP(2-) + alpha-D-mannose 1-phosphate(2-)  (intracellular)
   Genes: SerAS13_1570

8. D-mannose 6-phosphate 1,6-phosphomutase (MNXR4351_i), EC 5.4.2.8
   alpha-D-mannose 1-phosphate(2-) ⇌ D-mannopyranose 6-phosphate(2-)  (intracellular)
   Genes: SerAS13_1571

9. Protein-N(pai)-phosphohistidine:sugar N(pai)-phosphotransferase (MNXR15097_i), EC 2.7.1.69
   2 H(+) + D-mannopyranose 6-phosphate(2-) + Protein histidine ⇌ D-mannopyranose + Protein N(pi)-phospho-L-histidine  (intracellular)
   Genes: SerAS13_2911 or SerAS13_2912 or SerAS13_2913

10. Protein-N(pai)-phosphohistidine:sugar N(pai)-phosphotransferase (MNXR15133_i), EC 2.7.1.69
   2 H(+) + alpha-D-glucose 6-phosphate(2-) + Protein histidine ⇌ D-glucopyranose + Protein N(pi)-phospho-L-histidine  (intracellular)
   Genes: SerAS13_1861 or SerAS13_2218 or SerAS13_3643 or SerAS13_3821

11. Protein-N(pai)-phosphohistidine:sugar N(pai)-phosphotransferase (MNXR18215_i), EC 2.7.1.69
   2 H(+) + N-acetyl-beta-muramate 6-phosphate + Protein histidine ⇌ N-acetylmuramate + Protein N(pi)-phospho-L-histidine  (intracellular)
   Genes: SerAS13_3643

12. Protein-N(pai)-phosphohistidine:sugar N(pai)-phosphotransferase (MNXR15961_i), EC 2.7.1.69
   2 H(+) + N-acetyl-D-glucosamine 6-phosphate + Protein histidine ⇌ N-acetyl-D-glucosamine + Protein N(pi)-phospho-L-histidine  (intracellular)
   Genes: SerAS13_1200

13. chitobiose N-acetylglucosaminohydrolase (MNXR5635_i), EC 3.2.1.52
   N,N'-diacetylchitobiose + H2O ⇌ 2 N-acetyl-D-glucosamine  (intracellular)
   Genes: SerAS13_0479 or SerAS13_1204 or SerAS13_1873

14. D-Mannitol:NAD+ 2-oxidoreductase (MNXR35573_i), EC 3.2.1.14
   H2O + chitin ⇌ N-acetyl-D-glucosamine + chitin  (intracellular)
   Genes: SerAS13_0098 or SerAS13_1195 or SerAS13_2758 or SerAS13_3669

15. [1,4-(N-Acetyl-beta-D-glucosaminyl)]n glycanohydrolase (MNXR35709_i), EC 3.2.1.14
   H2O + chitin ⇌ N-acetyl-D-glucosaminide + chitin  (intracellular)
   Genes: SerAS13_0098 or SerAS13_1195 or SerAS13_2758 or SerAS13_3669

16. ATP:D-mannose 6-phosphotransferase (MNXR2949_i), EC 2.7.1.1, 2.7.1.7
   H(+) + D-mannopyranose 6-phosphate(2-) + ADP ⇌ D-mannopyranose + ATP  (intracellular)
   Genes: SerAS13_2911 or SerAS13_2912 or SerAS13_2913

17. D-mannose-6-phosphate aldose-ketose-isomerase (MNXR35641_i), EC 5.3.1.8
   beta-D-fructofuranose 6-phosphate(2-) ⇌ D-mannopyranose 6-phosphate(2-)  (intracellular)
   Genes: SerAS13_2225

18. UTP:N-acetyl-alpha-D-glucosamine-1-phosphate uridylyltransferase (MNXR5200_i), EC 2.7.7.23
   H(+) + diphosphate(3-) + UDP-N-acetyl-alpha-D-glucosamine(2-) ⇌ H(+) + UTP (3-) + N-acetyl-alpha-D-glucosamine 1-phosphate(2-)  (intracellular)
   Genes: SerAS13_5006

19. Acetyl-CoA:D-glucosamine-1-phosphate N-acetyltransferase (MNXR2417_i), EC 2.3.1.157
   H(+) + CoA + N-acetyl-alpha-D-glucosamine 1-phosphate(2-) ⇌ acetyl-CoA(4-) + alpha-D-glucosamine 1-phosphate(1-)  (intracellular)
   Genes: SerAS13_5006

20. acetyl-CoA:D-glucosamine-6-phosphate N-acetyltransferase (MNXR375_i), EC 2.3.1.4
   H(+) + CoA + N-acetyl-D-glucosamine 6-phosphate ⇌ acetyl-CoA(4-) + 2-ammonio-2-deoxy-D-glucopyranose 6-phosphate(1-)  (intracellular)
   Genes: SerAS13_1198

21. L-glutamine:D-fructose-6-phosphate isomerase (deaminating) (MNXR37162_i), EC 2.6.1.16
   L-glutamine zwitterion + beta-D-fructofuranose 6-phosphate(2-) ⇌ 2-ammonio-2-deoxy-D-glucopyranose 6-phosphate(1-) + L-glutamate  (intracellular)
   Genes: SerAS13_5007 or SerAS13_1199 or SerAS13_1957

22. D-glucosamine-6-phosphate aminohydrolase (ketol isomerizing) (MNXR37125_i), EC 3.5.99.6
   H2O + 2-ammonio-2-deoxy-D-glucopyranose 6-phosphate(1-) ⇌ NH4(+) + beta-D-fructofuranose 6-phosphate(2-)  (intracellular)
   Genes: SerAS13_1199 or SerAS13_1957 or SerAS13_5007

23. alpha-D-Glucose 6-phosphate ketol-isomerase (MNXR35757_i), EC 5.3.1.9
   beta-D-fructofuranose 6-phosphate(2-) ⇌ alpha-D-glucose 6-phosphate(2-)  (intracellular)
   Genes: SerAS13_4580

24. ATP:alpha-D-glucose 6-phosphotransferase (MNXR14890_i), EC 2.7.1.1, 2.7.1.2
   H(+) + alpha-D-glucose 6-phosphate(2-) + ADP ⇌ ATP + alpha-D-glucose  (intracellular)
   Genes: SerAS13_3602

25. Polyphosphate:D-glucose 6-phosphotransferase (MNXR14977_i), EC 2.7.1.63
   an oligophosphate + alpha-D-glucose ⇌ an oligophosphate + alpha-D-glucose 6-phosphate(2-)  (intracellular)
   Genes: SerAS13_3602

26. ATP:D-fructose 6-phosphotransferase (MNXR35952_i), EC 2.7.1.1, 2.7.1.4
   H(+) + ADP + beta-D-fructofuranose 6-phosphate(2-) ⇌ beta-D-fructofuranose + ATP  (intracellular)
   Genes: SerAS13_0958 or SerAS13_4348

27. N-Acetyl-D-glucosamine-6-phosphate amidohydrolase (MNXR542_i), EC 3.5.1.25
   H2O + N-acetyl-D-glucosamine 6-phosphate ⇌ acetate + 2-ammonio-2-deoxy-D-glucopyranose 6-phosphate(1-)  (intracellular)
   Genes: SerAS13_1198

28. D-Glucosamine 1-phosphate 1,6-phosphomutase (MNXR4183_i), EC 5.4.2.10, 5.4.2.2
   alpha-D-glucosamine 1-phosphate(1-) ⇌ 2-ammonio-2-deoxy-D-glucopyranose 6-phosphate(1-)  (intracellular)
   Genes: SerAS13_0425

29. R07659 (MNXR32552_i), EC 2.6.1.87
   UDP-4-amino-4-deoxy-beta-L-arabinose + 2-oxoglutarate ⇌ UDP-beta-L-threo-pentopyranos-4-ulose(2-) + L-glutamate  (intracellular)
   Genes: SerAS13_2097

30. R07658 (MNXR5228_i), EC 1.1.1.305
   NAD(+) + UDP-alpha-D-glucuronate(3-) ⇌ NADH(2-) + CO(2) + UDP-beta-L-threo-pentopyranos-4-ulose(2-)  (intracellular)
   Genes: SerAS13_2099

31. UDP-glucose:NAD+ 6-oxidoreductase (MNXR24865_i), EC 1.1.1.22
   H2O + UDP-D-glucose(2-) + 2 NAD(+) ⇌ 3 H(+) + 2 NADH(2-) + UDP-alpha-D-glucuronate(3-)  (intracellular)
   Genes: SerAS13_2741

32. UDP-N-acetyl-D-mannosamine:NAD+ 1-oxidoreductase (MNXR55975_i), EC 1.1.1.336
   H2O + 2 NAD(+) + UDP-N-acetyl-alpha-D-mannosamine ⇌ 3 H(+) + 2 NADH(2-) + UDP-N-acetyl-alpha-D-mannosaminouronate  (intracellular)
   Genes: SerAS13_0125

33. UDP-N-acetylmuramate:NADP+ oxidoreductase (MNXR56251_i), EC 1.1.1.158
   H(+) + NADH(2-) + UDP-N-acetyl-3-O-(1-carboxylatovinyl)-alpha-D-glucosamine ⇌ UDP-N-acetyl-alpha-D-muramate + NAD(+)  (intracellular)
   Genes: SerAS13_0222

34. UDP-N-acetylmuramate:NADP+ oxidoreductase (MNXR55988_i), EC 1.1.1.158
   H(+) + UDP-N-acetyl-3-O-(1-carboxylatovinyl)-alpha-D-glucosamine + NADPH ⇌ NADP(+) + UDP-N-acetyl-alpha-D-muramate  (intracellular)
   Genes: SerAS13_0222

35. UDP-glucuronate 4-epimerase (MNXR5459_i), EC 5.1.3.6
   UDP-alpha-D-galacturonate ⇌ UDP-alpha-D-glucuronate(3-)  (intracellular)
   Genes: SerAS13_2740

36. UTP:alpha-D-galactose-1-phosphate uridylyltransferase (MNXR55540_i), EC 2.7.7.10
   H(+) + diphosphate(3-) + UDP-alpha-D-galactose ⇌ H(+) + UTP (3-) + alpha-D-galactose 1-phosphate(2-)  (intracellular)
   Genes: SerAS13_1265

37. ATP:D-galactose 1-phosphotransferase (MNXR32659_i), EC 2.7.1.6
   H(+) + alpha-D-galactose 1-phosphate(2-) + ADP ⇌ ATP + D-galactopyranose  (intracellular)
   Genes: SerAS13_1264

38. UDP-N-acetyl-D-glucosamine 2-epimerase (MNXR55977_i), EC 3.2.1.-, 3.2.1.183, 5.1.3.14
   H2O + UDP-N-acetyl-alpha-D-glucosamine(2-) ⇌ H(+) + UDP + N-acetyl-alpha-D-mannosamine  (intracellular)
   Genes: SerAS13_0124

39. R07660 (MNXR5267_i), EC 2.1.2.13
   H(+) + UDP-4-deoxy-4-formamido-beta-L-arabinose + (6S)-5,6,7,8-tetrahydrofolate ⇌ UDP-4-amino-4-deoxy-beta-L-arabinose + 10-formyltetrahydrofolate(2-)  (intracellular)
   Genes: SerAS13_2099

40. UDP-4-deoxy-4-formamido-L-arabinose:undecaprenyl-phosphate 4-deoxy-4-formamido-L-arabinosyltransferase (MNXR57352_i), EC 2.4.2.-, 2.7.8.30, 2.7.8.-
   UDP-4-deoxy-4-formamido-beta-L-arabinose + ditrans,octacis-undecaprenyl phosphate ⇌ 4-deoxy-4-formamido-alpha-L-arabinopyranosyl di-trans,octa-cis-undecaprenyl phosphate + UDP  (intracellular)
   Genes: SerAS13_2098

41. UDP-N-acetyl-D-glucosamine 2-epimerase (MNXR55976_i), EC 5.1.3.14
   UDP-N-acetyl-alpha-D-glucosamine(2-) ⇌ UDP-N-acetyl-alpha-D-mannosamine  (intracellular)
   Genes: SerAS13_0124

42. Phosphoenolpyruvate:UDP-N-acetyl-D-glucosamine 1-carboxyvinyl-transferase (MNXR55980_i), EC 2.5.1.7
   UDP-N-acetyl-alpha-D-glucosamine(2-) + phosphoenolpyruvate ⇌ UDP-N-acetyl-3-O-(1-carboxylatovinyl)-alpha-D-glucosamine + phosphate  (intracellular)
   Genes: SerAS13_4460

43. N-acetylmuramate 6-phosphate hydro-lyase (N-acetyl-D-glucosamine 6-phosphate forming) (MNXR393_i), EC 4.2.1.126
   (R)-lactate + N-acetyl-D-glucosamine 6-phosphate ⇌ N-acetyl-beta-muramate 6-phosphate + H2O  (intracellular)
   Genes: SerAS13_3853

44. D-xylose xylohydrolase (MNXR14817_i), EC 3.2.1.37
   H2O + 1,4-beta-D-Xylan ⇌ D-xylose + 1,4-beta-D-Xylan  (intracellular)
   Genes: SerAS13_2184